Glutamate metabolism in Vibrio parahaemolyticus AN 5034
Subsystem of AGORA2 Vibrio parahaemolyticus AN 5034, a genome-scale metabolic model of Vibrio parahaemolyticus AN 5034, version 2.01. It holds 13 reactions and 23 genes.

- D-Glutamate <=> 5-Oxo-D-proline + H2O in the cytosol. D-Glutamate hydro-lyase (cyclizing), encoded by VIPARAN5034_RS00430.
- D-Glutamate <=> L-glutamate in the cytosol. glutamate racemase (EC 5.1.1.3), encoded by 563773.3.3194.peg.
- 4-Aminobutanoate + 2-Oxoglutarate <=> L-glutamate + Succinic semialdehyde in the cytosol. 4-aminobutyrate transaminase (EC 2.6.1.19), encoded by VIPARAN5034_RS15300 or VIPARAN5034_RS17315.
- 2-Oxoglutarate + L-alanine <=> L-glutamate + Pyruvate in the cytosol. L-Alanine Transaminase (EC 2.6.1.2), encoded by 563773.3.2164.peg.
- ATP + L-glutamate + H+ <=> ADP + L-Glutamyl 1-phosphate in the cytosol. ATP:L-glutamate 1-phosphotransferase, encoded by WP_005482432.1 or VIPARAN5034_RS13915.
- ATP + L-glutamate + Ammonium => ADP + L-glutamine + H+ + phosphate in the cytosol. Glutamine Synthetase (EC 6.3.1.2), encoded by 563773.3.1612_18.peg.
- L-glutamine + H2O => L-glutamate + Ammonium in the cytosol. glutaminase (EC 1.4.1.13, 1.4.7.1, 3.5.1.2, 3.5.1.38, 4.3.3.6, 6.3.4.2, 6.3.5.2, 6.3.5.4, 6.3.5.5), encoded by 563773.3.2729.peg.
- L-glutamate + H+ => 4-Aminobutanoate + CO2 in the cytosol. Glutamate Decarboxylase (EC 4.1.1.15), encoded by WP_005483514.1 or VIPARAN5034_RS04875 or WP_021451067.1.
- L-glutamate + H2O + NAD+ => 2-Oxoglutarate + H+ + NADH + Ammonium in the cytosol. glutamate dehydrogenase (NAD) (EC 1.4.1.4), encoded by 563773.3.2522_7.peg.
- 2 L-glutamate + NADP+ <=> 2-Oxoglutarate + L-glutamine + H+ + NADPH in the cytosol. L-Glutamate:NADP+ oxidoreductase (transaminating) (EC 1.4.1.13), encoded by (VIPARAN5034_RS00095 or VIPARAN5034_RS00085) and (VIPARAN5034_RS00100 or VIPARAN5034_RS06850 or VIPARAN5034_RS00090).
- 2-Oxoglutarate + L-glutamine + H+ + NADH => 2 L-glutamate + NAD+ in the cytosol. glutamate synthase (NADH2) (EC 1.4.1.13), encoded by 563773.3.17_2.peg or 563773.3.18_1.peg or 563773.3.19_2.peg or 563773.3.20_1.peg.
- 1-Pyrroline-5-carboxylate + 2 H2O + NAD+ => L-glutamate + H+ + NADH in the cytosol. 1-pyrroline-5-carboxylate dehydrogenase (EC 1.5.1.12), encoded by VIPARAN5034_RS21360.
- L-Glutamate 5-semialdehyde + H2O + NAD+ => L-glutamate + 2 H+ + NADH in the cytosol. 1-pyrroline-5-carboxylate dehydrogenase (EC 1.5.1.12), encoded by VIPARAN5034_RS21360.

Genes: VIPARAN5034_RS15300, VIPARAN5034_RS17315, 563773.3.2164.peg, WP_005482432.1, VIPARAN5034_RS13915, 563773.3.1612_18.peg, WP_005483514.1, VIPARAN5034_RS04875, WP_021451067.1, 563773.3.2522_7.peg, VIPARAN5034_RS00430, 563773.3.2729.peg, VIPARAN5034_RS00095, VIPARAN5034_RS00085, VIPARAN5034_RS00100, VIPARAN5034_RS06850, VIPARAN5034_RS00090, 563773.3.3194.peg, 563773.3.17_2.peg, 563773.3.18_1.peg, 563773.3.19_2.peg, 563773.3.20_1.peg, VIPARAN5034_RS21360